output_pathwaytools_UTI89 (PaulineGHG/aucomana): sucrose biosynthesis II
Organism: an organism or community that the file does not name
5 reactions and 12 genes.

1. putative UTP--glucose-1-phosphate uridylyltransferase (GLUC1PURIDYLTRANS-RXN)
   α-D-glucopyranose 1-phosphate + H+ + UTP ⇌ UDP-α-D-glucose + diphosphate  (cytosol)
   Genes: (UTI89_C1432) or (UTI89_C2314)

2. glucokinase (GLUCOKIN-RXN)
   D-glucopyranose + ATP → D-glucopyranose 6-phosphate + ADP + H+  (cytosol)
   Genes: (UTI89_C1247) or (UTI89_C3652) or (UTI89_C1393) or (UTI89_C1781) or (UTI89_C2720) or (UTI89_C1392) or (UTI89_C0670)

3. glucose-6-phosphate isomerase (PGLUCISOM-RXN)
   D-glucopyranose 6-phosphate ⇌ β-D-fructofuranose 6-phosphate  (cytosol)
   Genes: UTI89_C4593

4. phosphoglucomutase (PHOSPHOGLUCMUT-RXN)
   α-D-glucopyranose 1-phosphate ⇌ D-glucopyranose 6-phosphate  (cytosol)
   Genes: UTI89_C0693

5. 4-alpha-glucanotransferase (RXN-14354)
   a plant soluble heteroglycan + D-glucopyranose ⇌ a plant soluble heteroglycan + maltose  (cytosol)
   Genes: UTI89_C3917

Genes: UTI89_C1432, UTI89_C2314, UTI89_C1247, UTI89_C3652, UTI89_C1393, UTI89_C1781, UTI89_C2720, UTI89_C1392, UTI89_C0670, UTI89_C4593, UTI89_C0693, UTI89_C3917